A KEGG organism pathway
Organism: Rhodococcus sp. p52 (Prokaryotes > Bacteria > Actinomycetota > Rhodococcus)
The steps and any description are KEGG's general ones. This genome's genes are matched to them by orthology.
Only part of this genome's gene assignments is listed here. (part 9 of 9)

Further reactions:
- Dolichyl phosphate D-mannose <=> GDP-mannose + Dolichyl phosphate. GDP-mannose + Dolichyl phosphate <=> GDP + Dolichyl phosphate D-mannose (R01009, EC 2.4.1.83). Catalysed by dolichol-phosphate mannosyltransferase: IM25_18425.
- D-Ribose <=> D-Ribose 5-phosphate. ATP + D-Ribose <=> ADP + D-Ribose 5-phosphate (R01051, EC 2.7.1.15). Catalysed by ribokinase: IM25_09345.
- Butanal <=> Butanoyl-CoA. Butanal + CoA + NAD+ <=> Butanoyl-CoA + NADH + H+ (R01172, EC 1.2.1.10). Catalysed by acetaldehyde dehydrogenase: IM25_04125, IM25_05565.
- O-Acetyl-L-homoserine <=> L-Homocysteine. O-Acetyl-L-homoserine + Hydrogen sulfide <=> L-Homocysteine + Acetate (R01287, EC 2.5.1.49). Catalysed by O-acetylhomoserine (thiol)-lyase: IM25_03935.
- Cob(I)alamin <=> Cobamide coenzyme. ATP + Cob(I)alamin <=> Triphosphate + Cobamide coenzyme (R01492, EC 2.5.1.17). Catalysed by cob(I)alamin adenosyltransferase: IM25_13960; cob(I)alamin adenosyltransferase: IM25_02265.
- Deoxycytidine <=> dCMP. dCMP + H2O <=> Deoxycytidine + Orthophosphate (R01664, EC 3.1.3.5). Catalysed by 5'-nucleotidase: IM25_07620; 5'-nucleotidase: IM25_17595; 5'/3'-nucleotidase: IM25_01500.
- Pyridoxal <=> Pyridoxamine. Pyridoxamine + H2O + Oxygen <=> Pyridoxal + Ammonia + Hydrogen peroxide (R01710, EC 1.4.3.5). Catalysed by pyridoxamine 5'-phosphate oxidase: IM25_10440, IM25_11300.
- Pyridoxal <=> Pyridoxine. Pyridoxine + Oxygen <=> Pyridoxal + Hydrogen peroxide (R01711, EC 1.4.3.5). Catalysed by pyridoxamine 5'-phosphate oxidase: IM25_10440, IM25_11300.
- (R)-S-Lactoylglutathione <=> (R)-Lactate. (R)-S-Lactoylglutathione + H2O <=> Glutathione + (R)-Lactate (R01736, EC 3.1.2.6). Catalysed by hydroxyacylglutathione hydrolase: IM25_10235, IM25_16140.
- O-Acetyl-L-homoserine <=> L-Homoserine. Acetyl-CoA + L-Homoserine <=> CoA + O-Acetyl-L-homoserine (R01776, EC 2.3.1.31). Catalysed by homoserine O-acetyltransferase/O-succinyltransferase: IM25_04315, IM25_22370.
- Quinate <=> 3-Dehydroquinate. Quinate + NAD+ <=> 3-Dehydroquinate + NADH + H+ (R01872, EC 1.1.1.24). Catalysed by quinate/shikimate dehydrogenase (NAD+): IM25_01750.
- O-Acetyl-L-homoserine <=> L-Homocysteine. O-Acetyl-L-homoserine + Thiosulfate + Thioredoxin + H+ <=> L-Homocysteine + Sulfite + Thioredoxin disulfide + Acetate (R02026). Catalysed by cystathionine gamma-synthase: IM25_11560; O-acetylhomoserine (thiol)-lyase: IM25_03935.
- Imidazole-4-acetaldehyde <=> Imidazole-4-acetate. Imidazole-4-acetaldehyde + NAD+ + H2O <=> Imidazole-4-acetate + NADH + H+ (R04065, EC 1.2.1.3). Catalysed by aldehyde dehydrogenase (NAD+): IM25_03275, IM25_09925, IM25_13530.
- Nicotinamide-beta-riboside <=> Nicotinamide. Nicotinamide-beta-riboside + Orthophosphate <=> Nicotinamide + alpha-D-Ribose 1-phosphate (R02294, EC 2.4.2.1). Catalysed by purine-nucleoside phosphorylase: IM25_22260.
- Nicotinamide-beta-riboside <=> Nicotinamide D-ribonucleotide. Nicotinamide D-ribonucleotide + H2O <=> Nicotinamide-beta-riboside + Orthophosphate (R02323, EC 3.1.3.5). Catalysed by 5'-nucleotidase: IM25_07620; 5'-nucleotidase: IM25_17595; 5'/3'-nucleotidase: IM25_01500.
- Nicotinamide D-ribonucleotide <=> NAD+. NAD+ + H2O <=> AMP + Nicotinamide D-ribonucleotide (R00103, EC 3.6.1.22, 3.6.1.9). Catalysed by NAD+ diphosphatase: IM25_21655; nucleoside triphosphate diphosphatase: IM25_11420.
- Nicotinamide D-ribonucleotide <=> NAD+. ATP + Nicotinamide D-ribonucleotide <=> Diphosphate + NAD+ (R00137, EC 2.7.7.1, 2.7.7.18). Catalysed by nicotinate-nucleotide adenylyltransferase: IM25_20620; HTH-type transcriptional regulator, transcriptional repressor of NAD biosynthesis genes: IM25_13315.
- Nicotinamide D-ribonucleotide <=> Nicotinate D-ribonucleotide. Nicotinamide D-ribonucleotide + H2O <=> Nicotinate D-ribonucleotide + Ammonia (R02322, EC 3.5.1.42). Catalysed by nicotinamide-nucleotide amidase: IM25_10495.
- Nicotinamide-beta-riboside <=> Nicotinamide D-ribonucleotide. ATP + Nicotinamide-beta-riboside <=> ADP + Nicotinamide D-ribonucleotide (R02324, EC 2.7.1.22). Catalysed by HTH-type transcriptional regulator, transcriptional repressor of NAD biosynthesis genes: IM25_13315.
- Deoxycytidine <=> Deoxyuridine. Deoxycytidine + H2O <=> Deoxyuridine + Ammonia (R02485, EC 3.5.4.5). Catalysed by cytidine deaminase: IM25_22315.
- Deoxyuridine <=> dUMP. dUMP + H2O <=> Deoxyuridine + Orthophosphate (R02102, EC 3.1.3.5). Catalysed by 5'-nucleotidase: IM25_07620; 5'-nucleotidase: IM25_17595; 5'/3'-nucleotidase: IM25_01500.
- Deoxyuridine <=> Uracil. Deoxyuridine + Orthophosphate <=> Uracil + 2-Deoxy-D-ribose 1-phosphate (R02484, EC 2.4.2.4, 2.4.2.1). Catalysed by thymidine phosphorylase: IM25_22310; purine-nucleoside phosphorylase: IM25_22260.
- beta-D-Fructose 6-phosphate <=> alpha-D-Glucose 6-phosphate. alpha-D-Glucose 6-phosphate <=> beta-D-Fructose 6-phosphate (R02740, EC 5.3.1.9). Catalysed by glucose-6-phosphate isomerase: IM25_03710, IM25_10915.
- 2-Deoxy-D-ribose 5-phosphate <=> D-Glyceraldehyde 3-phosphate. 2-Deoxy-D-ribose 5-phosphate <=> D-Glyceraldehyde 3-phosphate + Acetaldehyde (R01066, EC 4.1.2.4). Catalysed by deoxyribose-phosphate aldolase: IM25_01370.
- 2-Deoxy-D-ribose 5-phosphate <=> Deoxyribose. 2-Deoxy-D-ribose 5-phosphate + ADP <=> Deoxyribose + ATP (R02750, EC 2.7.1.15). Catalysed by ribokinase: IM25_09345.
- 3-Oxoacyl-[acyl-carrier protein] <=> (3R)-3-Hydroxyacyl-[acyl-carrier protein]. (3R)-3-Hydroxyacyl-[acyl-carrier protein] + NADP+ <=> 3-Oxoacyl-[acyl-carrier protein] + NADPH + H+ (R02767, EC 1.1.1.100). Catalysed by 3-oxoacyl-[acyl-carrier protein] reductase: IM25_03190, IM25_04520, IM25_04675, IM25_05485, IM25_08990, IM25_12785, IM25_12955, IM25_17640.
- UDP-N-acetylmuramoyl-L-alanine <=> UDP-N-acetylmuramoyl-L-alanyl-D-glutamate. ATP + UDP-N-acetylmuramoyl-L-alanine + D-Glutamate <=> ADP + Orthophosphate + UDP-N-acetylmuramoyl-L-alanyl-D-glutamate (R02783, EC 6.3.2.9). Catalysed by UDP-N-acetylmuramoylalanine--D-glutamate ligase: IM25_19785.
- UDP-N-acetylmuramoyl-L-alanyl-gamma-D-glutamyl-L-lysine <=> UDPMurNAc(oyl-L-Ala-D-gamma-Glu-L-Lys-D-Ala-D-Ala). ATP + UDP-N-acetylmuramoyl-L-alanyl-gamma-D-glutamyl-L-lysine + D-Alanyl-D-alanine <=> ADP + Orthophosphate + UDPMurNAc(oyl-L-Ala-D-gamma-Glu-L-Lys-D-Ala-D-Ala) (R04573, EC 6.3.2.10). Catalysed by UDP-N-acetylmuramoyl-tripeptide--D-alanyl-D-alanine ligase: IM25_19795.
- UDPMurNAc(oyl-L-Ala-D-gamma-Glu-L-Lys-D-Ala-D-Ala) <=> MurAc(oyl-L-Ala-D-gamma-Glu-L-Lys-D-Ala-D-Ala)-diphospho-undecaprenol. UDPMurNAc(oyl-L-Ala-D-gamma-Glu-L-Lys-D-Ala-D-Ala) + di-trans,poly-cis-Undecaprenyl phosphate <=> UMP + MurAc(oyl-L-Ala-D-gamma-Glu-L-Lys-D-Ala-D-Ala)-diphospho-undecaprenol (R05629, EC 2.7.8.13). Catalysed by phospho-N-acetylmuramoyl-pentapeptide-transferase: IM25_19790.
- MurAc(oyl-L-Ala-D-gamma-Glu-L-Lys-D-Ala-D-Ala)-diphospho-undecaprenol <=> Undecaprenyl-diphospho-N-acetylmuramoyl-(N-acetylglucosamine)-L-alanyl-gamma-D-glutamyl-L-lysyl-D-alanyl-D-alanine. MurAc(oyl-L-Ala-D-gamma-Glu-L-Lys-D-Ala-D-Ala)-diphospho-undecaprenol + UDP-N-acetyl-alpha-D-glucosamine <=> Undecaprenyl-diphospho-N-acetylmuramoyl-(N-acetylglucosamine)-L-alanyl-gamma-D-glutamyl-L-lysyl-D-alanyl-D-alanine + UDP (R05662, EC 2.4.1.227). Catalysed by UDP-N-acetylglucosamine--N-acetylmuramyl-(pentapeptide) pyrophosphoryl-undecaprenol N-acetylglucosamine transferase: IM25_02120, IM25_19775.
- Undecaprenyl-diphospho-N-acetylmuramoyl-(N-acetylglucosamine)-L-alanyl-gamma-D-glutamyl-L-lysyl-D-alanyl-D-alanine <=> Undecaprenyl-diphospho-N-acetylmuramoyl-(N-acetylglucosamine)-L-alanyl-D-isoglutaminyl-L-lysyl-D-alanyl-D-alanine. ATP + Undecaprenyl-diphospho-N-acetylmuramoyl-(N-acetylglucosamine)-L-alanyl-gamma-D-glutamyl-L-lysyl-D-alanyl-D-alanine + Ammonia <=> ADP + Orthophosphate + Undecaprenyl-diphospho-N-acetylmuramoyl-(N-acetylglucosamine)-L-alanyl-D-isoglutaminyl-L-lysyl-D-alanyl-D-alanine (R05030, EC 6.3.5.13). Catalysed by lipid II isoglutaminyl synthase (glutamine-hydrolysing): IM25_08160; lipid II isoglutaminyl synthase (glutamine-hydrolysing): IM25_08165.
- XTP <=> Xanthosine 5'-phosphate. XTP + H2O <=> Xanthosine 5'-phosphate + Diphosphate (R02720, EC 3.6.1.66). Catalysed by XTP/dITP diphosphohydrolase: IM25_14115.
- Pantetheine <=> Pantetheine 4'-phosphate. ATP + Pantetheine <=> ADP + Pantetheine 4'-phosphate (R02971, EC 2.7.1.33). Catalysed by type I pantothenate kinase: IM25_11615; type III pantothenate kinase: IM25_08590.
- 3-Mercaptolactate <=> Mercaptopyruvate. 3-Mercaptolactate + NAD+ <=> Mercaptopyruvate + NADH + H+ (R03104, EC 1.1.1.27). Catalysed by L-lactate dehydrogenase: IM25_15950.
- UDP-N-acetylmuramoyl-L-alanine <=> UDP-N-acetylmuramate. ATP + UDP-N-acetylmuramate + L-Alanine <=> ADP + Orthophosphate + UDP-N-acetylmuramoyl-L-alanine (R03193, EC 6.3.2.8). Catalysed by UDP-N-acetylmuramate--alanine ligase: IM25_19770.
- O-Acetyl-L-homoserine <=> L-Cystathionine. O-Acetyl-L-homoserine + L-Cysteine <=> L-Cystathionine + Acetate (R03217, EC 2.5.1.48). Catalysed by cystathionine gamma-synthase: IM25_11560.
- 4-Trimethylammoniobutanal <=> 4-Trimethylammoniobutanoate. 4-Trimethylammoniobutanal + NAD+ + H2O <=> 4-Trimethylammoniobutanoate + NADH + H+ (R03283, EC 1.2.1.3). Catalysed by aldehyde dehydrogenase (NAD+): IM25_03275, IM25_09925, IM25_13530.
- 3-Hydroxyphenylacetate <=> 3,4-Dihydroxyphenylacetate. 3-Hydroxyphenylacetate + Oxygen + NADH + H+ <=> 3,4-Dihydroxyphenylacetate + NAD+ + H2O (R03299, EC 1.14.14.9). Catalysed by 4-hydroxyphenylacetate 3-monooxygenase: IM25_04905.
- 2-Carboxy-2,5-dihydro-5-oxofuran-2-acetate <=> 3-Carboxy-cis,cis-muconate (R03307, EC 5.5.1.2). Catalysed by 3-carboxy-cis,cis-muconate cycloisomerase: IM25_04740, IM25_23015.
- 3-Carboxy-cis,cis-muconate <=> 3,4-Dihydroxybenzoate. 3,4-Dihydroxybenzoate + Oxygen <=> 3-Carboxy-cis,cis-muconate (R01631, EC 1.13.11.3). Catalysed by protocatechuate 3,4-dioxygenase, alpha subunit: IM25_14895, IM25_23010; protocatechuate 3,4-dioxygenase, beta subunit: IM25_14900, IM25_23005.
- 2-Carboxy-2,5-dihydro-5-oxofuran-2-acetate <=> 2-Oxo-2,3-dihydrofuran-5-acetate. 2-Carboxy-2,5-dihydro-5-oxofuran-2-acetate <=> 2-Oxo-2,3-dihydrofuran-5-acetate + CO2 (R03470, EC 4.1.1.44). Catalysed by 4-carboxymuconolactone decarboxylase: IM25_09910, IM25_11670; 3-oxoadipate enol-lactonase / 4-carboxymuconolactone decarboxylase: IM25_04745, IM25_23020.
- 3'-AMP <=> Adenosine. 3'-AMP + H2O <=> Adenosine + Orthophosphate (R01562, EC 3.1.3.6). Catalysed by 5'/3'-nucleotidase: IM25_01500.
- 3'-UMP <=> Uridine. 3'-UMP + H2O <=> Uridine + Orthophosphate (R01877, EC 3.1.3.6). Catalysed by 5'/3'-nucleotidase: IM25_01500.
- Carbamate <=> Carbamoyl phosphate. ATP + Carbamate <=> ADP + Carbamoyl phosphate (R01395, EC 6.3.5.5). Catalysed by carbamoyl-phosphate synthase large subunit: IM25_16370; carbamoyl-phosphate synthase small subunit: IM25_16365.
- D-Allose 6-phosphate <=> D-Allulose 6-phosphate (R09030, EC 5.3.1.6). Catalysed by ribose 5-phosphate isomerase B: IM25_14495.
- L-Selenocysteine <=> L-Alanine + Hydrogen selenide. L-Selenocysteine + Reduced acceptor <=> Hydrogen selenide + L-Alanine + Acceptor (R03599, EC 4.4.1.16). Catalysed by cysteine desulfurase / selenocysteine lyase: IM25_11335, IM25_16645.
- Hydrogen selenide <=> Selenophosphoric acid. ATP + Hydrogen selenide + H2O <=> AMP + Selenophosphoric acid + Orthophosphate (R03595, EC 2.7.9.3). Catalysed by selenide, water dikinase: IM25_14340.
- Selenophosphoric acid <=> L-Selenocysteinyl-tRNA(Sec). L-Seryl-tRNA(Sec) + Selenophosphoric acid <=> L-Selenocysteinyl-tRNA(Sec) + Orthophosphate (R08219, EC 2.9.1.1). Catalysed by L-seryl-tRNA(Ser) seleniumtransferase: IM25_14350.
- Phylloquinone <=> Phylloquinol. Phylloquinone + NADH + H+ <=> Phylloquinol + NAD+ (R03816, EC 1.6.5.2). Catalysed by NAD(P)H dehydrogenase (quinone): IM25_00635; NAD(P)H dehydrogenase (quinone): IM25_04040, IM25_23035.
- Glutaminyl-tRNA <=> L-Glutamyl-tRNA(Gln). Glutaminyl-tRNA + L-Glutamate + Orthophosphate + ADP <=> L-Glutamyl-tRNA(Gln) + L-Glutamine + ATP + H2O (R03905, EC 6.3.5.7). Catalysed by aspartyl-tRNA(Asn)/glutamyl-tRNA(Gln) amidotransferase subunit A: IM25_00430, IM25_07695, IM25_08910, IM25_13365, IM25_20825; aspartyl-tRNA(Asn)/glutamyl-tRNA(Gln) amidotransferase subunit B: IM25_20785; aspartyl-tRNA(Asn)/glutamyl-tRNA(Gln) amidotransferase subunit C: IM25_20830.
- 3'-CMP <=> Cytidine. 3'-CMP + H2O <=> Cytidine + Orthophosphate (R02370, EC 3.1.3.6). Catalysed by 5'/3'-nucleotidase: IM25_01500.
- 2-Hydroxyglutarate <=> 2-Hydroxyglutaryl-CoA. Acetyl-CoA + 2-Hydroxyglutarate <=> Acetate + 2-Hydroxyglutaryl-CoA (R04000, EC 2.8.3.12). Catalysed by glutaconate CoA-transferase, subunit B: IM25_03560.
- 3-Hydroxyisovaleryl-CoA <=> 3-Methylcrotonyl-CoA. 3-Hydroxyisovaleryl-CoA <=> 3-Methylcrotonyl-CoA + H2O (R04137, EC 4.2.1.17). Catalysed by enoyl-CoA hydratase: IM25_13775, IM25_20955; 3-hydroxyacyl-CoA dehydrogenase / enoyl-CoA hydratase / 3-hydroxybutyryl-CoA epimerase: IM25_08045.
- (2S,3S)-3-Hydroxy-2-methylbutanoyl-CoA <=> 2-Methylacetoacetyl-CoA. (2S,3S)-3-Hydroxy-2-methylbutanoyl-CoA + NAD+ <=> 2-Methylacetoacetyl-CoA + NADH + H+ (R04203, EC 1.1.1.35). Catalysed by 3-hydroxyacyl-CoA dehydrogenase: IM25_21175; 3-hydroxyacyl-CoA dehydrogenase / enoyl-CoA hydratase / 3-hydroxybutyryl-CoA epimerase: IM25_08045.
- (2S,3S)-3-Hydroxy-2-methylbutanoyl-CoA <=> 2-Methylbut-2-enoyl-CoA. (2S,3S)-3-Hydroxy-2-methylbutanoyl-CoA <=> 2-Methylbut-2-enoyl-CoA + H2O (R04204, EC 4.2.1.17). Catalysed by enoyl-CoA hydratase: IM25_13775, IM25_20955; 3-hydroxyacyl-CoA dehydrogenase / enoyl-CoA hydratase / 3-hydroxybutyryl-CoA epimerase: IM25_08045.
- 2-Methylbut-2-enoyl-CoA <=> (S)-2-Methylbutanoyl-CoA. (S)-2-Methylbutanoyl-CoA + Acceptor <=> 2-Methylbut-2-enoyl-CoA + Reduced acceptor (R03172, EC 1.3.8.5, 1.3.8.7). Catalysed by acyl-CoA dehydrogenase: IM25_00795, IM25_03585, IM25_03605, IM25_04025, IM25_04530, IM25_04785, IM25_05225, IM25_05970, IM25_07270, IM25_10125, IM25_21590; short-chain 2-methylacyl-CoA dehydrogenase: IM25_05610.
- Phenylpropanoate <=> cis-3-(Carboxy-ethyl)-3,5-cyclo-hexadiene-1,2-diol. Phenylpropanoate + Oxygen + NADH + H+ <=> cis-3-(Carboxy-ethyl)-3,5-cyclo-hexadiene-1,2-diol + NAD+ (R06782, EC 1.14.12.19). Catalysed by 3-phenylpropionate/trans-cinnamate dioxygenase ferredoxin reductase component: IM25_07970, IM25_14480, IM25_23285, IM25_24470; 3-phenylpropionate/trans-cinnamate dioxygenase subunit alpha: IM25_24455; 3-phenylpropionate/trans-cinnamate dioxygenase ferredoxin component: IM25_24465.
- 5-Hydroxyindoleacetaldehyde <=> 5-Hydroxyindoleacetate. 5-Hydroxyindoleacetaldehyde + NAD+ + H2O <=> 5-Hydroxyindoleacetate + H+ + NADH (R04903, EC 1.2.1.3). Catalysed by aldehyde dehydrogenase (NAD+): IM25_03275, IM25_09925, IM25_13530.
- Se-Methyl-L-selenocysteine <=> Methaneselenol. Se-Methyl-L-selenocysteine + H2O <=> Pyruvate + Ammonia + Methaneselenol (R09366, EC 4.4.1.1). Catalysed by cystathionine gamma-lyase: IM25_20645.
- L-Selenocysteine <=> L-Selenocystathionine. O-Phosphorylhomoserine + L-Selenocysteine <=> L-Selenocystathionine + Orthophosphate (R04944, EC 2.5.1.48). Catalysed by cystathionine gamma-synthase: IM25_11560.
- L-Selenocystathionine <=> Selenohomocysteine. L-Selenocystathionine + H2O <=> Selenohomocysteine + Ammonia + Pyruvate (R04941, EC 4.4.1.13). Catalysed by cysteine-S-conjugate beta-lyase: IM25_02985.
- Selenohomocysteine <=> L-Selenomethionine. Selenohomocysteine + 5-Methyltetrahydropteroyltri-L-glutamate <=> L-Selenomethionine + Tetrahydropteroyltri-L-glutamate (R09365, EC 2.1.1.13, 2.1.1.14). Catalysed by 5-methyltetrahydrofolate--homocysteine methyltransferase: IM25_17910; 5-methyltetrahydropteroyltriglutamate--homocysteine methyltransferase: IM25_01570, IM25_02180, IM25_02185.
- L-Selenomethionine <=> Methaneselenol. L-Selenomethionine + H2O <=> Methaneselenol + Ammonia + 2-Oxobutanoate (R04770, EC 4.4.1.1). Catalysed by cystathionine gamma-lyase: IM25_20645.
- L-Selenomethionine <=> Selenomethionyl-tRNA(Met). ATP + L-Selenomethionine + tRNA(Met) <=> AMP + Diphosphate + Selenomethionyl-tRNA(Met) (R04773, EC 6.1.1.10). Catalysed by methionyl-tRNA synthetase: IM25_11215.
- L-Selenocysteine <=> L-Selenocystathionine. O-Succinyl-L-homoserine + L-Selenocysteine <=> L-Selenocystathionine + Succinate (R04946, EC 2.5.1.48). Catalysed by cystathionine gamma-synthase: IM25_11560.
- Guanosine 3'-phosphate <=> Guanosine. Guanosine 3'-phosphate + H2O <=> Guanosine + Orthophosphate (R02148, EC 3.1.3.6). Catalysed by 5'/3'-nucleotidase: IM25_01500.
- trans-3-Chloroacrylic acid <=> trans-3-Chloroallyl aldehyde. trans-3-Chloroallyl aldehyde + H2O <=> trans-3-Chloroacrylic acid + 2 H+ (R05237, EC 1.2.1.3). Catalysed by aldehyde dehydrogenase (NAD+): IM25_03275, IM25_09925, IM25_13530.
- trans-3-Chloroallyl aldehyde <=> trans-3-Chloro-2-propene-1-ol. trans-3-Chloro-2-propene-1-ol + NAD+ <=> trans-3-Chloroallyl aldehyde + NADH + H+ (R05233, EC 1.1.1.1). Catalysed by S-(hydroxymethyl)glutathione dehydrogenase / alcohol dehydrogenase: IM25_20265; alcohol dehydrogenase, propanol-preferring: IM25_02915, IM25_08110.
- cis-3-Chloroacrylic acid <=> cis-3-Chloroallyl aldehyde. cis-3-Chloroallyl aldehyde + H2O <=> cis-3-Chloroacrylic acid + 2 H+ (R05238, EC 1.2.1.3). Catalysed by aldehyde dehydrogenase (NAD+): IM25_03275, IM25_09925, IM25_13530.
- cis-3-Chloroallyl aldehyde <=> cis-3-Chloro-2-propene-1-ol. cis-3-Chloro-2-propene-1-ol + NAD+ <=> cis-3-Chloroallyl aldehyde + NADH + H+ (R05234, EC 1.1.1.1). Catalysed by S-(hydroxymethyl)glutathione dehydrogenase / alcohol dehydrogenase: IM25_20265; alcohol dehydrogenase, propanol-preferring: IM25_02915, IM25_08110.
- Chloroacetic acid <=> Chloroacetaldehyde. Chloroacetaldehyde + NAD+ + H2O <=> Chloroacetic acid + NADH + H+ (R05286, EC 1.2.1.3). Catalysed by aldehyde dehydrogenase (NAD+): IM25_03275, IM25_09925, IM25_13530.
- Chloroacetic acid <=> Glycolate. Chloroacetic acid + H2O <=> Glycolate + Hydrochloric acid (R05287, EC 3.8.1.2, 3.8.1.3). Catalysed by 2-haloacid dehalogenase: IM25_02280; haloacetate dehalogenase: IM25_05280, IM25_17510.
- Adipate semialdehyde <=> Adipate. Adipate semialdehyde + NADP+ + H2O <=> Adipate + NADPH + H+ (R05099, EC 1.2.1.4). Catalysed by NADP-dependent aldehyde dehydrogenase: IM25_04350.
- 2-Chloromaleylacetate <=> 2-Maleylacetate. 2-Chloromaleylacetate + NADH <=> 2-Maleylacetate + NAD+ + Cl- (R05355, EC 1.3.1.32). Catalysed by maleylacetate reductase: IM25_11225.
- Fluorene <=> Fluoren-9-ol. Fluorene + Oxygen + NADH + H+ <=> Fluoren-9-ol + NAD+ + H2O (R05422, EC 1.14.12.-). Catalysed by dibenzofuran dioxygenase subunit alpha: IM25_23220; dibenzofuran dioxygenase subunit beta: IM25_23225.
- Fluoren-9-one <=> 1-Hydro-1,1a-dihydroxy-9-fluorenone. Fluoren-9-one + Oxygen + H+ + NADH <=> 1-Hydro-1,1a-dihydroxy-9-fluorenone + NAD+ (R07799, EC 1.14.12.-). Catalysed by dibenzofuran dioxygenase subunit alpha: IM25_23220; dibenzofuran dioxygenase subunit beta: IM25_23225.
- cis-2-Chloro-4-carboxymethylenebut-2-en-1,4-olide <=> 2-Chloromaleylacetate. cis-2-Chloro-4-carboxymethylenebut-2-en-1,4-olide + H2O <=> 2-Chloromaleylacetate (R05511, EC 3.1.1.45). Catalysed by carboxymethylenebutenolidase: IM25_03530, IM25_18350.
- Dibenzofuran <=> 2,2',3-Trihydroxybiphenyl. Dibenzofuran + Oxygen + NADH + H+ <=> 2,2',3-Trihydroxybiphenyl + NAD+ (R05434, EC 1.14.12.-). Catalysed by dibenzofuran dioxygenase subunit alpha: IM25_23220; dibenzofuran dioxygenase subunit beta: IM25_23225.
- Dibenzo-p-dioxin <=> 2,2',3-Trihydroxydiphenylether. Dibenzo-p-dioxin + Oxygen + NADH + H+ <=> 2,2',3-Trihydroxydiphenylether + NAD+ (R05439, EC 1.14.12.-). Catalysed by dibenzofuran dioxygenase subunit alpha: IM25_23220; dibenzofuran dioxygenase subunit beta: IM25_23225.
- Cobalt-precorrin 3 <=> Cobalt-precorrin 4. Cobalt-precorrin 3 + S-Adenosyl-L-methionine <=> Cobalt-precorrin 4 + S-Adenosyl-L-homocysteine (R05809, EC 2.1.1.131). Catalysed by precorrin-2 C20-methyltransferase / precorrin-3B C17-methyltransferase: IM25_02245.
- 2-Fluorobenzoate <=> 2-Fluorocyclohexadiene-cis,cis-1,2-diol-1-carboxylate. 2-Fluorobenzoate + NADH + H+ + Oxygen <=> 2-Fluorocyclohexadiene-cis,cis-1,2-diol-1-carboxylate + NAD+ (R08100, EC 1.14.12.10). Catalysed by benzoate/toluate 1,2-dioxygenase subunit alpha: IM25_04930; benzoate/toluate 1,2-dioxygenase subunit beta: IM25_04935; benzoate/toluate 1,2-dioxygenase reductase component: IM25_04940.
- 3-Fluorobenzoate <=> 5-Fluorocyclohexadiene-cis,cis-1,2-diol-1-carboxylate. 3-Fluorobenzoate + NADH + H+ + Oxygen <=> 5-Fluorocyclohexadiene-cis,cis-1,2-diol-1-carboxylate + NAD+ (R08109, EC 1.14.12.10). Catalysed by benzoate/toluate 1,2-dioxygenase subunit alpha: IM25_04930; benzoate/toluate 1,2-dioxygenase subunit beta: IM25_04935; benzoate/toluate 1,2-dioxygenase reductase component: IM25_04940.
- 5-Fluorocyclohexadiene-cis,cis-1,2-diol-1-carboxylate <=> 4-Fluorocatechol. 5-Fluorocyclohexadiene-cis,cis-1,2-diol-1-carboxylate + NAD+ <=> 4-Fluorocatechol + NADH + CO2 + H+ (R08112, EC 1.3.1.25). Catalysed by dihydroxycyclohexadiene carboxylate dehydrogenase: benD.
- 4-Fluorocatechol <=> 3-Fluoro-cis,cis-muconate. 4-Fluorocatechol + Oxygen <=> 3-Fluoro-cis,cis-muconate (R08115, EC 1.13.11.1). Catalysed by catechol 1,2-dioxygenase: IM25_04885.
- 3-Fluoro-cis,cis-muconate <=> 4-Fluoromuconolactone (R08116, EC 5.5.1.1). Catalysed by muconate cycloisomerase: IM25_04880.
- 4-Fluoromuconolactone <=> 2-Maleylacetate. 4-Fluoromuconolactone + H2O <=> 2-Maleylacetate + Hydrofluoric acid (R08121, EC 3.1.1.45). Catalysed by carboxymethylenebutenolidase: IM25_03530, IM25_18350.
- 4-Fluorobenzoate <=> 4-Fluorocyclohexadiene-cis,cis-1,2-diol-1-carboxylate. 4-Fluorobenzoate + NADH + H+ + Oxygen <=> 4-Fluorocyclohexadiene-cis,cis-1,2-diol-1-carboxylate + NAD+ (R08110, EC 1.14.12.10). Catalysed by benzoate/toluate 1,2-dioxygenase subunit alpha: IM25_04930; benzoate/toluate 1,2-dioxygenase subunit beta: IM25_04935; benzoate/toluate 1,2-dioxygenase reductase component: IM25_04940.
- 4-Fluorocyclohexadiene-cis,cis-1,2-diol-1-carboxylate <=> 4-Fluorocatechol. 4-Fluorocyclohexadiene-cis,cis-1,2-diol-1-carboxylate + NAD+ <=> 4-Fluorocatechol + NADH + CO2 + H+ (R08113, EC 1.3.1.25). Catalysed by dihydroxycyclohexadiene carboxylate dehydrogenase: benD.
- Linamarin <=> Acetone cyanohydrin. Linamarin + H2O <=> Acetone cyanohydrin + beta-D-Glucose (R10040, EC 3.2.1.21). Catalysed by beta-glucosidase: IM25_12980.
- (S)-2-Aminobutanoate <=> 2-Oxobutanoate. (S)-2-Aminobutanoate + 2-Oxoglutarate <=> 2-Oxobutanoate + L-Glutamate (R10991, EC 2.6.1.42). Catalysed by branched-chain amino acid aminotransferase: IM25_20045.
- (S)-2-Aminobutanoate <=> gamma-L-Glutamyl-L-2-aminobutyrate. ATP + L-Glutamate + (S)-2-Aminobutanoate <=> ADP + Orthophosphate + gamma-L-Glutamyl-L-2-aminobutyrate (R10993, EC 6.3.2.2). Catalysed by glutamate---cysteine ligase: IM25_11340.
- Bilirubin <=> Biliverdin. Bilirubin + Oxidised coenzyme F420-(gamma-Glu)n <=> Biliverdin + Reduced coenzyme F420-(gamma-Glu)n (R12481, EC 1.3.98.-). Catalysed by F420H(2)-dependent biliverdin reductase: IM25_01595.
- Daidzin <=> Daidzein. Daidzin + H2O <=> Daidzein + beta-D-Glucose (R13051, EC 3.2.1.21). Catalysed by beta-glucosidase: IM25_12980.

Other genes on the map:
- IM25_02490: steroid delta-isomerase [K01822; EC 5.3.3.1]
- IM25_06195: steroid delta-isomerase [K01822; EC 5.3.3.1]
- IM25_09145: ketosteroid isomerase [K01822; EC 5.3.3.1]
- IM25_13915: ATP synthase F0 subunit A [K02108]
- IM25_13920: ATP synthase F0 subunit C [K02110]
- IM25_13935: F0F1 ATP synthase subunit alpha [K02111; EC 7.1.2.2, 7.2.2.1]
- IM25_13945: F0F1 ATP synthase subunit beta [K02112; EC 7.1.2.2, 7.2.2.1]
- IM25_13940: F0F1 ATP synthase subunit gamma [K02115]
- IM25_12845: cytochrome c oxidase subunit I [K02274; EC 7.1.1.9]
- IM25_20985: cytochrome c oxidase subunit I [K02274; EC 7.1.1.9]
- IM25_20010: cytochrome C oxidase subunit II [K02275; EC 7.1.1.9]
- IM25_19975: cytochrome B [K02276; EC 7.1.1.9]
- IM25_19805: cell division protein FtsI [K03587; EC 3.4.16.4]
- IM25_04815: Rieske (2Fe-2S) protein [K03862; EC 1.14.13.82]
- IM25_04820: flavodoxin [K03863]
- IM25_04800: pyridine nucleotide-disulfide oxidoreductase [K03885; EC 1.6.5.9]
- IM25_11205: dehydrogenase [K03885; EC 1.6.5.9]
- IM25_18565: NADH dehydrogenase [K03885; EC 1.6.5.9]
- IM25_19980: cytochrome C [K03889; EC 7.1.1.8]
- IM25_19985: menaquinol-cytochrome C reductase [K03890; EC 7.1.1.8]
- IM25_19990: menaquinol-cytochrome C reductase [K03891; EC 7.1.1.8]
- IM25_08520: D-alanyl-D-alanine carboxypeptidase/D-alanyl-D-alanine-endopeptidase [K07259; EC 3.4.16.4, 3.4.21.-]
- IM25_09300: L-lysine 6-monooxygenase [K10531; EC 1.14.13.195, 1.14.13.196]
- IM25_07470: arabinofuranosyltransferase [K13686; EC 2.4.2.46]
- IM25_07375: hypothetical protein [K13687; EC 2.4.2.-]
- IM25_01645: fatty acid desaturase [K22769; EC 1.14.19.-]
- IM25_14300: fatty acid desaturase [K22769; EC 1.14.19.-]
- IM25_21845: fatty acid desaturase [K22769; EC 1.14.19.-]
- IM25_20005: cytochrome C oxidase subunit IV [K27109; EC 7.1.1.9]
- IM25_04150: flavin reductase [K29136; EC 1.5.1.36]

This pathway is Metabolic pathways - Rhodococcus sp. p52.
KEGG pathway rhq01100

Modules complete in this genome:
- Valine/isoleucine biosynthesis, pyruvate => valine / 2-oxobutanoate => isoleucine (M00019)
- Serine biosynthesis, glycerate-3P => serine (M00020)
- Cysteine biosynthesis, serine => cysteine (M00021)
- Shikimate pathway, phosphoenolpyruvate + erythrose-4P => chorismate (M00022)
- GABA (gamma-Aminobutyrate) shunt (M00027)
- Tetrahydrofolate biosynthesis, GTP => THF (M00126)
- C10-C20 isoprenoid biosynthesis, bacteria (M00364)
- C10-C20 isoprenoid biosynthesis, archaea (M00365)
- Histidine biosynthesis, PRPP => histidine (M00026)
- Ornithine biosynthesis, glutamate => ornithine (M00028)
- Methionine degradation (M00035)
- De novo purine biosynthesis, PRPP + glutamine => IMP (M00048)
- Adenine ribonucleotide biosynthesis, IMP => ADP,ATP (M00049)
- Guanine ribonucleotide biosynthesis, IMP => GDP,GTP (M00050)
- Pyrimidine ribonucleotide biosynthesis, UMP => UDP/UTP,CDP/CTP (M00052)
- Ectoine biosynthesis, aspartate => ectoine (M00033)
- Deoxyribonucleotide biosynthesis, ADP/GDP/CDP/UDP => dATP/dGTP/dCTP/dUTP (M00053)
- beta-Oxidation, acyl-CoA synthesis (M00086)
- Cysteine biosynthesis, homocysteine + serine => cysteine (M00338)
- Succinate dehydrogenase, prokaryotes (M00149)
- Citrate cycle, first carbon oxidation, oxaloacetate => 2-oxoglutarate (M00010)
- Citrate cycle, second carbon oxidation, 2-oxoglutarate => oxaloacetate (M00011)
- Glycolysis, core module involving three-carbon compounds (M00002)
- Gluconeogenesis, oxaloacetate => fructose-6P (M00003)
- Pentose phosphate pathway (Pentose phosphate cycle) (M00004)
- PRPP biosynthesis, ribose-5P => PRPP (M00005)
- Pentose phosphate pathway, oxidative phase, glucose-6P => ribulose-5P (M00006)
- Glycolysis (Embden-Meyerhof pathway), glucose => pyruvate (M00001)
- NAD biosynthesis, aspartate => quinolinate => NAD (M00115)
- Pentose phosphate pathway, non-oxidative phase, fructose-6P => ribose-5P (M00007)
- Citrate cycle (TCA cycle, Krebs cycle) (M00009)
- Proline biosynthesis, glutamate => proline (M00015)
- Lysine biosynthesis, succinyl-DAP pathway, aspartate => lysine (M00016)
- Methionine biosynthesis, aspartate => homoserine => methionine (M00017)
- Threonine biosynthesis, aspartate => homoserine => threonine (M00018)
- Coenzyme A biosynthesis, pantothenate => CoA (M00120)
- Cobalamin biosynthesis, cobyrinate a,c-diamide => cobalamin (M00122)
- Biotin biosynthesis, pimeloyl-ACP/CoA => biotin (M00123)
- C5 isoprenoid biosynthesis, non-mevalonate pathway (M00096)
- Lycopene biosynthesis, geranylgeranyl-PP => lycopene (M00097)
- Acylglycerol degradation (M00098)
- Propanoyl-CoA metabolism, propanoyl-CoA => succinyl-CoA (M00741)
- Assimilatory sulfate reduction, sulfate => H2S (M00176)
- Purine degradation, xanthine => urea (M00546)
- Cytochrome bc1 complex respiratory unit (M00151)
- Cytochrome c oxidase, prokaryotes (M00155)
- UDP-Glc biosynthesis, Glc => UDP-Glc (M00549)
- Glycine cleavage system (M00621)
- UDP-Gal biosynthesis, Gal => UDP-Gal (M00554)
- Dissimilatory nitrate reduction, nitrate => ammonia (M00530)
- Benzoate degradation, benzoate => catechol / methylbenzoate => methylcatechol (M00551)
- Catechol ortho-cleavage, catechol => 3-oxoadipate (M00568)
- Isoleucine biosynthesis, threonine => 2-oxobutanoate => isoleucine (M00570)
- F-type ATPase, prokaryotes and chloroplasts (M00157)
- Phosphate acetyltransferase-acetate kinase pathway, acetyl-CoA => acetate (M00579)
- Leucine biosynthesis, 2-oxoisovalerate => 2-oxoisocaproate (M00432)
- Fatty acid biosynthesis, initiation (M00082)
- Fatty acid biosynthesis, elongation (M00083)
- Pyruvate oxidation, pyruvate => acetyl-CoA (M00307)
- beta-Oxidation (M00087)
- Phosphatidylethanolamine (PE) biosynthesis, PA => PS => PE (M00093)
- Arginine biosynthesis, ornithine => arginine (M00844)
- Siroheme biosynthesis, glutamyl-tRNA => siroheme (M00846)
- dTDP-L-Rha biosynthesis, Glc-1P => dTDP-L-Rha (M00793)
- Glycogen biosynthesis, glucose-1P => glycogen/starch (M00854)
- Lipoic acid biosynthesis, plants and bacteria, octanoyl-ACP => dihydrolipoyl-E2/H (M00881)
- Pyrimidine deoxyribonucleotide biosynthesis, UDP => dTTP (M00938)
- Proline degradation, proline => glutamate (M00970)
- Heme biosynthesis, bacteria, glutamyl-tRNA => coproporphyrin III => heme (M00926)
- UDP-GlcNAc biosynthesis, prokaryotes, Fru-6P => UDP-GlcNAc (M00909)
- Adenine ribonucleotide degradation, AMP => Urate (M00958)
- Pyridoxal phosphate biosynthesis, R5P + glyceraldehyde-3P + glutamine => pyridoxal-P (M00916)
- Thiamine salvage pathway, HMP/HET => TMP (M00899)
- UDP-MurNAc biosynthesis, Fru-6P => UDP-MurNAc (M00995)
- Galactofuranan biosynthesis, decaprenyl phosphate + UDP-GlcNAc (+ dTDP-Rha/UDP-Galf) => GL-5 (M00888)
- Mycolic acid biosynthesis, meromycolic acid + alpha-carboxyacyl-CoA + trehalose => TMM => TDM/mAGP/GMM (M00887)
- UDP-Galf biosynthesis, UDP-Glc => UDP-Galf (M01004)
- Meromycolic acid biosynthesis, initiation and elongation FAS II (KasA) (M00885)
- GDP-Man biosynthesis, Fru-6P => GDP-Man (M01000)
